A KEGG organism pathway
Organism: Capnocytophaga sp. oral taxon 323 (Prokaryotes > Bacteria > Bacteroidota > Capnocytophaga)
The steps and any description are KEGG's general ones. This genome's genes are matched to them by orthology.

Interactions and regulation (reference wiring, genes placed by orthology):
beta-Lactam antibiotics inhibits AM608_08475 [mrcA]/AM608_11005 [mrcA], AM608_10665 [mrdA], AM608_00390 [ftsI] and the complex of AM608_01700 [acrB]/AM608_05155 [acrB] + AM608_00850 [acrA]/AM608_05020 [acrA] + AM608_02235 [tolC] group (AM608_02235 [tolC], AM608_03370 [tolC], AM608_05455 [tolC], AM608_05015 [oprM]).
beta-Lactam antibiotics indirectly activates AM608_10285 [ampG].
AM608_10285 [ampG] indirectly activates AM608_11045 [nagZ].

Genes:
AM608_10285: MFS transporter [K08218]
AM608_11045: beta-N-acetylglucosaminidase [K01207; EC 3.2.1.52]
AM608_00850: RND transporter [K03585]
AM608_05020: secretion protein HlyD [K03585]
AM608_01700: acriflavin resistance protein [K18138]
AM608_05155: multidrug transporter AcrB [K18138]
AM608_05015: hypothetical protein [K18139]
AM608_02235: transporter [K12340]
AM608_03370: transporter [K12340]
AM608_05455: transporter [K12340]
AM608_08475: penicillin-binding protein [K05366; EC 2.4.99.28, 3.4.16.4]
AM608_11005: penicillin-binding protein [K05366; EC 2.4.99.28, 3.4.16.4]
AM608_10665: penicillin-binding protein [K05515; EC 3.4.16.4]
AM608_00390: penicillin-binding protein [K03587; EC 3.4.16.4]

Name of this pathway: beta-Lactam resistance - Capnocytophaga sp. oral taxon 323
KEGG pathway col01501
Class: Human Diseases > Drug resistance: antimicrobial
